filtered-Reactions.tbl (DriesClose/Validation-PaRMMoSaHN): NAD phosphorylation and transhydrogenation
Organism: an organism or community that the file does not name
6 reactions and 1 gene.

1. ATP:NAD+ 2'-phosphotransferase (rxn00077_c0), EC 2.7.1.23
   ATP + NAD → H+ + ADP + NADP  (cytosol)
   Genes: EABAIN_02040

2. NAD kinase (GTP) (rxn10056_c0), EC 2.7.1.23
   NAD + GTP → H+ + NADP + GDP  (cytosol)
   Genes: EABAIN_02040

3. NAD kinase (dATP) (rxn10057_c0), EC 2.7.1.23
   NAD + dATP → H+ + NADP + dADP  (cytosol)
   Genes: EABAIN_02040

4. NAD kinase (dGTP) (rxn10058_c0), EC 2.7.1.23
   NAD + dGTP → H+ + NADP + dGDP  (cytosol)
   Genes: EABAIN_02040

5. NAD kinase (dCTP) (rxn10059_c0), EC 2.7.1.23
   NAD + dCTP → H+ + NADP + dCDP  (cytosol)
   Genes: EABAIN_02040

6. NAD kinase (dTTP) (rxn10060_c0), EC 2.7.1.23
   NAD + TTP → H+ + NADP + dTDP  (cytosol)
   Genes: EABAIN_02040